Purine metabolism - Methanosphaera sp. BMS
KEGG pathway metb00230
Organism: Methanosphaera sp. BMS (Prokaryotes > Archaea > Methanobacteriota > Methanosphaera)
Derived from the reference map by orthology, which does not show that the pathway is active here.
Only part of this genome's gene assignments is listed here.
Class: Metabolism > Nucleotide metabolism

## Adenine ribonucleotide biosynthesis, IMP => ADP,ATP (module M00049, complete in this genome)
Step 1: IMP => N6-(1,2-Dicarboxyethyl)-AMP. GTP + IMP + L-Aspartate <=> GDP + Orthophosphate + N6-(1,2-Dicarboxyethyl)-AMP (R01135, EC 6.3.4.4). Catalysed by adenylosuccinate synthase: AW729_00100.
Step 2: N6-(1,2-Dicarboxyethyl)-AMP => AMP. N6-(1,2-Dicarboxyethyl)-AMP <=> Fumarate + AMP (R01083, EC 4.3.2.2). Catalysed by adenylosuccinate lyase: AW729_09460.
Step 3: AMP <=> ADP. ATP + AMP <=> 2 ADP (R00127, EC 2.7.4.3). Catalysed by adenylate kinase: AW729_02620; adenylate kinase: AW729_04320.
Step 4: ADP <=> ATP. ATP + NDP <=> ADP + Nucleoside triphosphate (R00331, EC 2.7.4.6). Catalysed by nucleoside-diphosphate kinase: AW729_04525.

## De novo purine biosynthesis, PRPP + glutamine => IMP (module M00048, partly present)
Step 1: 5-Phospho-alpha-D-ribose 1-diphosphate + L-Glutamine => 5-Phosphoribosylamine. 5-Phosphoribosylamine + Diphosphate + L-Glutamate <=> L-Glutamine + 5-Phospho-alpha-D-ribose 1-diphosphate + H2O (R01072, EC 2.4.2.14). Catalysed by amidophosphoribosyltransferase: AW729_10165.
Step 2: 5-Phosphoribosylamine => 5'-Phosphoribosylglycinamide. ATP + 5-Phosphoribosylamine + Glycine <=> ADP + Orthophosphate + 5'-Phosphoribosylglycinamide (R04144, EC 6.3.4.13). Catalysed by phosphoribosylamine---glycine ligase: AW729_07110.
Step 3: 5'-Phosphoribosylglycinamide => 5'-Phosphoribosyl-N-formylglycinamide. Reaction R04325 or R06974.
Step 4: 5'-Phosphoribosyl-N-formylglycinamide => 2-(Formamido)-N1-(5'-phosphoribosyl)acetamidine. ATP + 5'-Phosphoribosyl-N-formylglycinamide + L-Glutamine + H2O <=> ADP + Orthophosphate + 2-(Formamido)-N1-(5'-phosphoribosyl)acetamidine + L-Glutamate (R04463, EC 6.3.5.3). Catalysed by phosphoribosylformylglycinamidine synthase subunit PurS: AW729_09795; phosphoribosylformylglycinamidine synthase subunit PurQ / glutaminase: AW729_09800; phosphoribosylformylglycinamidine synthase subunit PurL: AW729_08095.
Step 5: 2-(Formamido)-N1-(5'-phosphoribosyl)acetamidine => Aminoimidazole ribotide. ATP + 2-(Formamido)-N1-(5'-phosphoribosyl)acetamidine <=> ADP + Orthophosphate + Aminoimidazole ribotide (R04208, EC 6.3.3.1). Catalysed by phosphoribosylformylglycinamidine cyclo-ligase: AW729_05745.
Step 6: Aminoimidazole ribotide => 5-Carboxyamino-1-(5-phospho-D-ribosyl)imidazole. Reaction R07404.
Step 7: 5-Carboxyamino-1-(5-phospho-D-ribosyl)imidazole <=> 1-(5-Phospho-D-ribosyl)-5-amino-4-imidazolecarboxylate (R07405, EC 5.4.99.18). Catalysed by 5-(carboxyamino)imidazole ribonucleotide mutase: AW729_07915.
Step 8: 1-(5-Phospho-D-ribosyl)-5-amino-4-imidazolecarboxylate <=> 1-(5'-Phosphoribosyl)-5-amino-4-(N-succinocarboxamide)-imidazole. ATP + 1-(5-Phospho-D-ribosyl)-5-amino-4-imidazolecarboxylate + L-Aspartate <=> ADP + Orthophosphate + 1-(5'-Phosphoribosyl)-5-amino-4-(N-succinocarboxamide)-imidazole (R04591, EC 6.3.2.6). Catalysed by phosphoribosylaminoimidazole-succinocarboxamide synthase: AW729_09790.
Step 9: 1-(5'-Phosphoribosyl)-5-amino-4-(N-succinocarboxamide)-imidazole <=> 1-(5'-Phosphoribosyl)-5-amino-4-imidazolecarboxamide. 1-(5'-Phosphoribosyl)-5-amino-4-(N-succinocarboxamide)-imidazole <=> Fumarate + 1-(5'-Phosphoribosyl)-5-amino-4-imidazolecarboxamide (R04559, EC 4.3.2.2). Catalysed by adenylosuccinate lyase: AW729_09460.
Step 10: 1-(5'-Phosphoribosyl)-5-amino-4-imidazolecarboxamide => 1-(5'-Phosphoribosyl)-5-formamido-4-imidazolecarboxamide. Formate + ATP + 1-(5'-Phosphoribosyl)-5-amino-4-imidazolecarboxamide <=> ADP + Orthophosphate + 1-(5'-Phosphoribosyl)-5-formamido-4-imidazolecarboxamide (R06975, EC 6.3.4.23). Catalysed by 5-formaminoimidazole-4-carboxamide-1-(beta)-D-ribofuranosyl 5'-monophosphate synthetase: purP (AW729_05985).
Step 11: 1-(5'-Phosphoribosyl)-5-formamido-4-imidazolecarboxamide <=> IMP. IMP + H2O <=> 1-(5'-Phosphoribosyl)-5-formamido-4-imidazolecarboxamide (R01127, EC 3.5.4.10). Catalysed by IMP cyclohydrolase: AW729_08515.

## Guanine ribonucleotide biosynthesis, IMP => GDP,GTP (module M00050, partly present)
Step 1: IMP => Xanthosine 5'-phosphate. IMP + NAD+ + H2O <=> Xanthosine 5'-phosphate + NADH + H+ (R01130, EC 1.1.1.205). Catalysed by IMP dehydrogenase: AW729_04940.
Step 2: Xanthosine 5'-phosphate => GMP. ATP + Xanthosine 5'-phosphate + Ammonia <=> AMP + Diphosphate + GMP (R01230, EC 6.3.5.2). Catalysed by GMP synthase (glutamine-hydrolysing): AW729_09010, AW729_09015. Alternatively: ATP + Xanthosine 5'-phosphate + L-Glutamine + H2O <=> AMP + Diphosphate + GMP + L-Glutamate (R01231, EC 6.3.5.2). Catalysed by GMP synthase (glutamine-hydrolysing): AW729_09010, AW729_09015.
Step 3: GMP <=> GDP. Reaction R00332.
Step 4: GDP <=> GTP. ATP + GDP <=> ADP + GTP (R00330, EC 2.7.4.6). Catalysed by nucleoside-diphosphate kinase: AW729_04525.

## Further reactions
- IMP => Inosine. IMP + H2O <=> Inosine + Orthophosphate (R01126, EC 3.1.3.5). Catalysed by 5'/3'-nucleotidase: AW729_07235.
- AMP => Adenosine. AMP + H2O <=> Adenosine + Orthophosphate (R00183, EC 3.1.3.5). Catalysed by 5'/3'-nucleotidase: AW729_07235.
- GMP => Guanosine. GMP + H2O <=> Guanosine + Orthophosphate (R01227, EC 3.1.3.5). Catalysed by 5'/3'-nucleotidase: AW729_07235.
- D-Ribose 5-phosphate => 5-Phospho-alpha-D-ribose 1-diphosphate. ATP + D-Ribose 5-phosphate <=> AMP + 5-Phospho-alpha-D-ribose 1-diphosphate (R01049, EC 2.7.6.1). Catalysed by ribose-phosphate pyrophosphokinase: AW729_09605.
- 1-(5'-Phosphoribosyl)-5-amino-4-imidazolecarboxamide <=> 5-Amino-4-imidazolecarboxyamide. 1-(5'-Phosphoribosyl)-5-amino-4-imidazolecarboxamide + Diphosphate <=> 5-Amino-4-imidazolecarboxyamide + 5-Phospho-alpha-D-ribose 1-diphosphate (R04378, EC 2.4.2.7). Catalysed by adenine phosphoribosyltransferase: AW729_07625.
- Adenine => Hypoxanthine. Adenine + H2O <=> Hypoxanthine + Ammonia (R01244, EC 3.5.4.2). Catalysed by adenine deaminase: AW729_09025.
- dAMP <=> dADP. ATP + dAMP <=> ADP + dADP (R01547, EC 2.7.4.3). Catalysed by adenylate kinase: AW729_02620; adenylate kinase: AW729_04320.
- dADP <=> dATP. ATP + dADP <=> ADP + dATP (R01137, EC 2.7.4.6). Catalysed by nucleoside-diphosphate kinase: AW729_04525.
- dAMP <=> Deoxyadenosine. dAMP + H2O <=> Deoxyadenosine + Orthophosphate (R02088, EC 3.1.3.5). Catalysed by 5'/3'-nucleotidase: AW729_07235.
- AMP <=> Adenine. AMP + Diphosphate <=> Adenine + 5-Phospho-alpha-D-ribose 1-diphosphate (R00190, EC 2.4.2.7). Catalysed by adenine phosphoribosyltransferase: AW729_07625.
- Inosine <=> IMP. ATP + Inosine <=> ADP + IMP (R01131, EC 2.7.1.73). Catalysed by nucleoside kinase: AW729_05925.
- Xanthosine 5'-phosphate => Xanthosine. Xanthosine 5'-phosphate + H2O <=> Xanthosine + Orthophosphate (R02719, EC 3.1.3.5). Catalysed by 5'/3'-nucleotidase: AW729_07235.
- ATP => 3',5'-Cyclic AMP. ATP <=> 3',5'-Cyclic AMP + Diphosphate (R00089, EC 4.6.1.1). Catalysed by adenylate cyclase, class 2: AW729_10325.
- ATP => dATP. ATP + Formate <=> dATP + CO2 + H2O (R11634, EC 1.1.98.6). Catalysed by ribonucleoside-triphosphate reductase (formate): AW729_05915.
- GMP <=> Guanosine. ATP + Guanosine <=> ADP + GMP (R01228, EC 2.7.1.73). Catalysed by nucleoside kinase: AW729_05925.
- dGDP <=> dGTP. ATP + dGDP <=> ADP + dGTP (R01857, EC 2.7.4.6). Catalysed by nucleoside-diphosphate kinase: AW729_04525.
- dGTP => dGMP. dGTP + H2O <=> dGMP + Diphosphate (R01855, EC 3.6.1.-). Catalysed by XTP/dITP diphosphohydrolase: AW729_07285.
- dGMP <=> Deoxyguanosine. dGMP + H2O <=> Deoxyguanosine + Orthophosphate (R01968, EC 3.1.3.5). Catalysed by 5'/3'-nucleotidase: AW729_07235.
- N6-Succino-2-amino-2'-deoxyadenylate => dZMP. N6-Succino-2-amino-2'-deoxyadenylate <=> dZMP + Fumarate (R12851, EC 4.3.2.2). Catalysed by adenylosuccinate lyase: AW729_09460.
- dZDP => dZTP. dZDP + ATP <=> dZTP + ADP (R12853, EC 2.7.4.6). Catalysed by nucleoside-diphosphate kinase: AW729_04525.
- Guanosine 3'-diphosphate 5'-triphosphate <=> Guanosine 3',5'-bis(diphosphate). Guanosine 3'-diphosphate 5'-triphosphate + H2O <=> Guanosine 3',5'-bis(diphosphate) + Orthophosphate (R03409, EC 3.6.1.11, 3.6.1.40). Catalysed by exopolyphosphatase / guanosine-5'-triphosphate,3'-diphosphate pyrophosphatase: AW729_06360.
- GTP => 3',5'-Cyclic GMP. GTP <=> 3',5'-Cyclic GMP + Diphosphate (R00434, EC 4.6.1.1). Catalysed by adenylate cyclase, class 2: AW729_10325.
- GTP => dGTP. GTP + Formate <=> dGTP + CO2 + H2O (R11633, EC 1.1.98.6). Catalysed by ribonucleoside-triphosphate reductase (formate): AW729_05915.
- IDP <=> ITP. ATP + IDP <=> ADP + ITP (R00722, EC 2.7.4.6). Catalysed by nucleoside-diphosphate kinase: AW729_04525.
- ITP => IMP. ITP + H2O <=> IMP + Diphosphate (R00720, EC 3.6.1.66). Catalysed by XTP/dITP diphosphohydrolase: AW729_07285.
- alpha-D-Ribose 1-phosphate <=> D-Ribose 5-phosphate (R01057, EC 5.4.2.2). Catalysed by phosphomannomutase / phosphoglucomutase: AW729_05860.
- XTP => Xanthosine 5'-phosphate. XTP + H2O <=> Xanthosine 5'-phosphate + Diphosphate (R02720, EC 3.6.1.66). Catalysed by XTP/dITP diphosphohydrolase: AW729_07285.
- dIDP <=> dITP. ATP + dIDP <=> ADP + dITP (R03530, EC 2.7.4.6). Catalysed by nucleoside-diphosphate kinase: AW729_04525.
- dITP => 2'-Deoxyinosine 5'-phosphate. dITP + H2O <=> 2'-Deoxyinosine 5'-phosphate + Diphosphate (R03531, EC 3.6.1.66). Catalysed by XTP/dITP diphosphohydrolase: AW729_07285.
- 3'-AMP => Adenosine. 3'-AMP + H2O <=> Adenosine + Orthophosphate (R01562, EC 3.1.3.6). Catalysed by 5'/3'-nucleotidase: AW729_07235.
- Guanosine 3'-phosphate => Guanosine. Guanosine 3'-phosphate + H2O <=> Guanosine + Orthophosphate (R02148, EC 3.1.3.6). Catalysed by 5'/3'-nucleotidase: AW729_07235.

## Modules complete in this genome
- Adenine ribonucleotide biosynthesis, IMP => ADP,ATP (M00049)
- PRPP biosynthesis, ribose-5P => PRPP (M00005)
